Pathway: Glutathione metabolism - Escherichia coli B REL606
KEGG pathway ebr00480
Organism: Escherichia coli B REL606 (Prokaryotes > Bacteria > Enterobacteria > Escherichia)
The steps and any description are KEGG's general ones. This genome's genes are matched to them by orthology.
Class: Metabolism > Metabolism of other amino acids

## Glutathione biosynthesis, glutamate => glutathione (module M00118, complete in this genome)
1) L-Glutamate => gamma-L-Glutamyl-L-cysteine. ATP + L-Glutamate + L-Cysteine <=> ADP + Orthophosphate + gamma-L-Glutamyl-L-cysteine (R00894, EC 6.3.2.2). Catalysed by glutamate---cysteine ligase: gshA (ECB_02543); glutamate---cysteine ligase / carboxylate-amine ligase: ybdK (ECB_00542).
2) gamma-L-Glutamyl-L-cysteine => Glutathione. ATP + gamma-L-Glutamyl-L-cysteine + Glycine <=> ADP + Orthophosphate + Glutathione (R00497, EC 6.3.2.3). Catalysed by glutathione synthase: gshB (ECB_02777).

## Further reactions
5-Oxoproline => L-Glutamate. ATP + 5-Oxoproline + 2 H2O <=> ADP + Orthophosphate + L-Glutamate (R00251, EC 3.5.2.9). Catalysed by 5-oxoprolinase (ATP-hydrolysing) subunit A: ybgL (ECB_00673); 5-oxoprolinase (ATP-hydrolysing) subunit B: ybgJ (ECB_00671); 5-oxoprolinase (ATP-hydrolysing) subunit C: ybgK (ECB_00672).
NADPH + Glutathione disulfide => NADP+ + Glutathione. 2 Glutathione + NADP+ <=> Glutathione disulfide + NADPH + H+ (R00115, EC 1.8.1.7). Catalysed by glutathione reductase (NADPH): gor (ECB_03349).
Glutathione => Glutathione disulfide. Hydrogen peroxide + 2 Glutathione <=> Glutathione disulfide + 2 H2O (R00274, EC 1.11.1.9). Catalysed by glutathione peroxidase: btuE (ECB_01679).
Glutathione => Cys-Gly + L-Glutamate. Glutathione + H2O <=> Cys-Gly + L-Glutamate (R00494, EC 3.4.19.13). Catalysed by gamma-glutamyltranspeptidase / glutathione hydrolase: ggt (ECB_03296).
Cys-Gly => Glycine + L-Cysteine. Cys-Gly + H2O <=> L-Cysteine + Glycine (R00899, EC 3.4.11.1, 3.4.11.2, 3.4.11.23, 3.4.13.-). Catalysed by leucyl aminopeptidase: pepA (ECB_04126); aminopeptidase N: pepN (ECB_00936); dipeptidase D: pepD (ECB_00232); PepB aminopeptidase: pepB (ECB_02415).
Glutathione + L-Amino acid => (5-L-Glutamyl)-L-amino acid + Cys-Gly. Glutathione + L-Amino acid <=> Cys-Gly + (5-L-Glutamyl)-L-amino acid (R01262, EC 2.3.2.2). Catalysed by gamma-glutamyltranspeptidase / glutathione hydrolase: ggt.
Spermidine + Glutathione => Glutathionylspermidine. ATP + Glutathione + Spermidine <=> ADP + Orthophosphate + Glutathionylspermidine (R01917, EC 6.3.1.8). Catalysed by glutathionylspermidine amidase/synthetase: gss (ECB_02864).
Glutathionylspermidine => Spermidine + Glutathione. Glutathionylspermidine + H2O <=> Glutathione + Spermidine (R01918, EC 3.5.1.78). Catalysed by glutathionylspermidine amidase/synthetase: gss.
RX + Glutathione => R-S-Glutathione. RX + Glutathione <=> Halide + R-S-Glutathione (R03522, EC 2.5.1.18). Catalysed by glutathione S-transferase: yliJ (ECB_00805), gst (ECB_01605), yfcF (ECB_02226).
R-S-Glutathione => R-S-Cysteinylglycine + L-Glutamate. R-S-Glutathione + H2O <=> R-S-Cysteinylglycine + L-Glutamate (R03916, EC 2.3.2.2). Catalysed by gamma-glutamyltranspeptidase / glutathione hydrolase: ggt.
R-S-Cysteinylglycine => S-Substituted L-cysteine + Glycine. R-S-Cysteinylglycine + H2O <=> S-Substituted L-cysteine + Glycine (R04951, EC 3.4.11.1, 3.4.11.2, 3.4.11.23, 3.4.13.-). Catalysed by leucyl aminopeptidase: pepA; aminopeptidase N: pepN; dipeptidase D: pepD; PepB aminopeptidase: pepB.
Glutathione <=> Cys-Gly + 5-Oxoproline (R11861, EC 4.3.2.7). Catalysed by glutathione-specific gamma-glutamylcyclotransferase: chaC (ECB_01196).
NADP+ => NADPH. Isocitrate + NADP+ <=> 2-Oxoglutarate + CO2 + NADPH + H+ (R00267, EC 1.1.1.42). Catalysed by isocitrate dehydrogenase: icdA (ECB_01134).
NADP+ => NADPH. 6-Phospho-D-gluconate + NADP+ <=> D-Ribulose 5-phosphate + CO2 + NADPH + H+ (R01528, EC 1.1.1.44). Catalysed by 6-phosphogluconate dehydrogenase: gnd (ECB_01931).
NADP+ => NADPH. beta-D-Glucose 6-phosphate + NADP+ <=> D-Glucono-1,5-lactone 6-phosphate + NADPH + H+ (R02736, EC 1.1.1.363, 1.1.1.49). Catalysed by glucose-6-phosphate 1-dehydrogenase: zwf (ECB_01823).
L-Ornithine => Putrescine. L-Ornithine <=> Putrescine + CO2 (R00670, EC 4.1.1.17). Catalysed by ornithine decarboxylase: speF (ECB_00649), speC (ECB_02795).
Putrescine => Spermidine. S-Adenosylmethioninamine + Putrescine <=> 5'-Methylthioadenosine + Spermidine (R01920, EC 2.5.1.16). Catalysed by spermidine synthase: speE (ECB_00120).
Cadaverine => Aminopropylcadaverine. S-Adenosylmethioninamine + Cadaverine <=> 5'-Methylthioadenosine + Aminopropylcadaverine (R08359, EC 2.5.1.16). Catalysed by spermidine synthase: speE.

## Modules complete in this genome
Glutathione biosynthesis, glutamate => glutathione (M00118)
